# Metabolic pathways - Streptococcus dysgalactiae subsp. equisimilis AC-2713 (part 3 of 4)
KEGG pathway sdc01100
Organism: Streptococcus dysgalactiae subsp. equisimilis AC-2713 (Prokaryotes > Bacteria > Bacilli > Streptococcus)
Genes are placed on KEGG's reference pathway by orthology. The organism may not use every step.

## Further reactions
Chorismate <=> Anthranilate. Chorismate + L-Glutamine <=> Anthranilate + Pyruvate + L-Glutamate (R00986, EC 4.1.3.27). Catalysed by anthranilate synthase component II: trpG.
(GalNAc)2 (GlcA)1 (S)1 <=> DWA-2. G13043 + H2O <=> DWA-2 + N-Acetylgalactosamine (R07824, EC 3.2.1.35). Catalysed by hyaluronoglucosaminidase: hyl (SDSE_1739).
D-Galacturonate <=> D-Tagaturonate (R01983, EC 5.3.1.12). Catalysed by glucuronate isomerase: uxaC.
Acetoacetate <=> (R)-3-Hydroxybutanoate. (R)-3-Hydroxybutanoate + NAD+ <=> Acetoacetate + NADH + H+ (R01361, EC 1.1.1.30). Catalysed by 3-hydroxybutyrate dehydrogenase: SDSE_1798.
L-Serine <=> Pyruvate. L-Serine <=> Pyruvate + Ammonia (R00220, EC 4.3.1.17). Catalysed by L-serine dehydratase: sdhB (SDSE_2262), sdhA (SDSE_2263).
Decaprenol phosphate + UDP-N-acetyl-D-glucosamine <=> GlcNAc-pyrophosphoryldecaprenol. UDP-N-acetyl-D-glucosamine + Decaprenol phosphate <=> UMP + GlcNAc-pyrophosphoryldecaprenol (R12075, EC 2.7.8.35). Catalysed by UDP-GlcNAc:undecaprenyl-phosphate/decaprenyl-phosphate GlcNAc-1-phosphate transferase: rgpG (SDSE_0359).
S-Adenosyl-L-methionine <=> S-Adenosyl-L-homocysteine. S-Adenosyl-L-methionine + DNA cytosine <=> S-Adenosyl-L-homocysteine + 5-Methylcytosine in DNA (R04858, EC 2.1.1.37). Catalysed by DNA (cytosine-5)-methyltransferase 1: SDSE_1322, SDSE_1386, SDSE_1407, SDSE_1408, SDSE_1517.
1D-myo-Inositol 3-phosphate <=> myo-Inositol. 1D-myo-Inositol 3-phosphate + H2O <=> myo-Inositol + Orthophosphate (R01187, EC 3.1.3.25). Catalysed by myo-inositol-1(or 4)-monophosphatase: IMP1 (SDSE_1097).
Dihydrolipoylprotein <=> Lipoylprotein. Dihydrolipoylprotein + NAD+ <=> Lipoylprotein + NADH + H+ (R03815, EC 1.8.1.4). Catalysed by dihydrolipoyl dehydrogenase: lpdA.
1-Acyl-sn-glycerol 3-phosphate <=> Phosphatidate. Phosphatidate + CoA <=> 1-Acyl-sn-glycerol 3-phosphate + Acyl-CoA (R02241, EC 2.3.1.51). Catalysed by 1-acyl-sn-glycerol-3-phosphate acyltransferase: SDSE_1558.
(S)-1-Pyrroline-5-carboxylate <=> L-Proline. L-Proline + NAD+ <=> (S)-1-Pyrroline-5-carboxylate + NADH + H+ (R01248, EC 1.5.1.2). Catalysed by pyrroline-5-carboxylate reductase: proC.
Chorismate <=> Prephenate (R01715, EC 5.4.99.5). Catalysed by chorismate mutase: cm (SDSE_0735).
Succinate semialdehyde <=> Succinate. Succinate semialdehyde + NAD+ + H2O <=> Succinate + NADH + H+ (R00713, EC 1.2.1.16). Catalysed by succinate-semialdehyde dehydrogenase / glutarate-semialdehyde dehydrogenase: gabD.
Succinate semialdehyde <=> Succinate. Succinate semialdehyde + NADP+ + H2O <=> Succinate + NADPH + H+ (R00714, EC 1.2.1.16, 1.2.1.79). Catalysed by succinate-semialdehyde dehydrogenase / glutarate-semialdehyde dehydrogenase: gabD.
alpha-D-Glucose 6-phosphate <=> D-Glucose 1-phosphate. D-Glucose 1-phosphate <=> alpha-D-Glucose 6-phosphate (R00959, EC 5.4.2.2). Catalysed by phosphoglucomutase: manB, SDSE_1598.
Phosphatidate <=> CDP-diacylglycerol. CTP + Phosphatidate <=> Diphosphate + CDP-diacylglycerol (R01799, EC 2.7.7.41). Catalysed by phosphatidate cytidylyltransferase: cdsA (SDSE_0251).
Dihydrolipoylprotein <=> Enzyme N6-(dihydrolipoyl)lysine. Dihydrolipoylprotein + Lipoyl-carrier protein E2 <=> Glycine cleavage system H + Enzyme N6-(dihydrolipoyl)lysine (R12432, EC 2.3.1.204). Catalysed by lipoyl-[GcvH]:protein N-lipoyltransferase: SDSE_1071.
Hexadecanoic acid <=> Palmitoyl-CoA. ATP + Hexadecanoic acid + CoA <=> AMP + Palmitoyl-CoA + Diphosphate (R01280, EC 6.2.1.3). Catalysed by long-chain-fatty-acid---CoA ligase: SDSE_0592.
D-Ribose 5-phosphate <=> 5-Phospho-alpha-D-ribose 1-diphosphate. ATP + D-Ribose 5-phosphate <=> AMP + 5-Phospho-alpha-D-ribose 1-diphosphate (R01049, EC 2.7.6.1). Catalysed by ribose-phosphate pyrophosphokinase: prsA (SDSE_0042), prs (SDSE_0920).
2-Oxoadipate <=> Glutaryl-CoA. 2-Oxoadipate + CoA + NAD+ <=> Glutaryl-CoA + CO2 + NADH + H+ (R01933, EC 1.2.1.-). Catalysed by dihydrolipoyl dehydrogenase: lpdA.
Malonyl-[acyl-carrier protein] + Hexadecanoyl-[acp] <=> 3-Oxostearoyl-[acp]. Hexadecanoyl-[acp] + Malonyl-[acyl-carrier protein] <=> 3-Oxostearoyl-[acp] + Acyl-carrier protein + CO2 (R07762, EC 2.3.1.179). Catalysed by 3-oxoacyl-[acyl-carrier-protein] synthase II: fabF.
3-Oxostearoyl-[acp] <=> (3R)-3-Hydroxyoctadecanoyl-[acyl-carrier protein]. 3-Oxostearoyl-[acp] + NADPH + H+ <=> (3R)-3-Hydroxyoctadecanoyl-[acyl-carrier protein] + NADP+ (R07763, EC 1.1.1.100). Catalysed by 3-oxoacyl-[acyl-carrier protein] reductase: fabG.
(3R)-3-Hydroxyoctadecanoyl-[acyl-carrier protein] <=> (2E)-Octadecenoyl-[acp]. (3R)-3-Hydroxyoctadecanoyl-[acyl-carrier protein] <=> (2E)-Octadecenoyl-[acp] + H2O (R07764, EC 2.3.1.-, 4.2.1.-). Catalysed by 3-hydroxyacyl-[acyl-carrier-protein] dehydratase: fabZ.
(2E)-Octadecenoyl-[acp] <=> Octadecanoyl-[acyl-carrier protein]. (2E)-Octadecenoyl-[acp] + NADH + H+ <=> Octadecanoyl-[acyl-carrier protein] + NAD+ (R07765, EC 1.3.1.9). Catalysed by enoyl-[acyl-carrier protein] reductase II: SDSE_1749, fabK.
Octanoic acid <=> [Lipoyl-carrier protein E2]-N6-octanoyl-L-lysine. ATP + Octanoic acid + Lipoyl-carrier protein E2 <=> [Lipoyl-carrier protein E2]-N6-octanoyl-L-lysine + AMP + Diphosphate (R12429, EC 6.3.1.20). Catalysed by lipoate---protein ligase: lplA (SDSE_1066), lplB (SDSE_1219).
Retinol <=> Retinal. Retinol + NAD+ <=> Retinal + NADH + H+ (R02124, EC 1.1.1.1). Catalysed by alcohol dehydrogenase, propanol-preferring: adhP (SDSE_0067).
CoA <=> Acyl-carrier protein. CoA + Apo-[acyl-carrier protein] <=> Adenosine 3',5'-bisphosphate + Acyl-carrier protein (R01625, EC 2.7.8.7). Catalysed by holo-[acyl-carrier protein] synthase: acpS (SDSE_1948).
Butanoyl-CoA <=> Acetoacetyl-CoA. Butanoyl-CoA + Acetoacetate <=> Butanoic acid + Acetoacetyl-CoA (R01365, EC 2.8.3.9). Catalysed by acetate CoA/acetoacetate CoA-transferase alpha subunit: atoD (SDSE_1796); acetate CoA/acetoacetate CoA-transferase beta subunit: atoA (SDSE_1797).
Acetoacetyl-CoA <=> Acetoacetate. Acetoacetyl-CoA + Acetate <=> Acetoacetate + Acetyl-CoA (R01359, EC 2.8.3.8). Catalysed by acetate CoA/acetoacetate CoA-transferase alpha subunit: atoD; acetate CoA/acetoacetate CoA-transferase beta subunit: atoA.
Propanoyl-CoA <=> Propanoyl phosphate. Propanoyl-CoA + Orthophosphate <=> Propanoyl phosphate + CoA (R00921, EC 2.3.1.8). Catalysed by phosphate acetyltransferase: eutD.
Propanoyl-CoA <=> 2-Methylacetoacetyl-CoA. Propanoyl-CoA + Acetyl-CoA <=> CoA + 2-Methylacetoacetyl-CoA (R00927, EC 2.3.1.16). Catalysed by acetyl-CoA acyltransferase: fadA.
L-Glutamate <=> L-Glutamine. L-Glutamine + H2O <=> L-Glutamate + Ammonia (R00256, EC 6.3.5.5). Catalysed by carbamoyl-phosphate synthase large subunit: carB; carbamoyl-phosphate synthase small subunit: carA.
L-Glutamate <=> D-Glutamate (R00260, EC 5.1.1.3). Catalysed by glutamate racemase: glr (SDSE_0432).
Pyridoxine <=> Pyridoxine phosphate. ATP + Pyridoxine <=> ADP + Pyridoxine phosphate (R01909, EC 2.7.1.35). Catalysed by pyridoxine kinase: thiD (SDSE_0332), pdxK (SDSE_1054).
Ammonia <=> Carbamoyl phosphate. ATP + Ammonia + HCO3- <=> ADP + Carbamoyl phosphate + H2O (R00150, EC 2.7.2.2). Catalysed by carbamate kinase: arcC (SDSE_1646).
Acetyl phosphate <=> Acetate. Acetyl phosphate + H2O <=> Acetate + Orthophosphate (R00317, EC 3.6.1.7). Catalysed by acylphosphatase: SDSE_0426.
Pyruvate <=> Acetyl-CoA. Pyruvate + CoA + NAD+ <=> Acetyl-CoA + CO2 + NADH + H+ (R00209, EC 1.2.1.104). Catalysed by pyruvate dehydrogenase E1 component subunit alpha: acoA (SDSE_1226); pyruvate dehydrogenase E1 component subunit beta: acoB (SDSE_1225); dihydrolipoyl dehydrogenase: lpdA; pyruvate dehydrogenase E2 component (dihydrolipoyllysine-residue acetyltransferase): acoC (SDSE_1224).
Pyruvate <=> Acetyl-CoA. Acetyl-CoA + Formate <=> CoA + Pyruvate (R00212, EC 2.3.1.54). Catalysed by formate C-acetyltransferase: pfl (SDSE_1982).
Pyruvate <=> (S)-Lactate. (S)-Lactate + NAD+ <=> Pyruvate + NADH + H+ (R00703, EC 1.1.1.27). Catalysed by L-lactate dehydrogenase: ldh (SDSE_0948).
Pyruvate <=> (R)-Lactate. (R)-Lactate + NAD+ <=> Pyruvate + NADH + H+ (R00704, EC 1.1.1.28). Catalysed by D-lactate dehydrogenase: ddh (SDSE_1032).
D-Alanine <=> D-Alanyl-D-alanine. ATP + 2 D-Alanine <=> ADP + Orthophosphate + D-Alanyl-D-alanine (R01150, EC 6.3.2.4). Catalysed by D-alanine-D-alanine ligase: ddl (SDSE_1571).
D-Alanine <=> O-D-Alanyl-poly(ribitol phosphate). ATP + D-Alanine + Poly(ribitol phosphate) <=> AMP + Diphosphate + O-D-Alanyl-poly(ribitol phosphate) (R02718, EC 6.1.1.13). Catalysed by D-alanine--poly(phosphoribitol) ligase subunit 1: dltC (SDSE_1290), dltA (SDSE_1292).
L-Cysteine + [Enzyme]-cysteine <=> [Enzyme]-S-sulfanylcysteine. [Enzyme]-cysteine + L-Cysteine <=> [Enzyme]-S-sulfanylcysteine + L-Alanine (R07460, EC 2.8.1.7). Catalysed by cysteine desulfurase: nifS (SDSE_0821), SDSE_0919.
Phosphoenolpyruvate <=> Pyruvate. Nucleoside triphosphate + Pyruvate <=> NDP + Phosphoenolpyruvate (R02320, EC 2.7.1.40). Catalysed by pyruvate kinase: pyk.
Oxaloacetate <=> Pyruvate. Oxaloacetate + 2 Sodium cation <=> Pyruvate + CO2 + 2 Sodium cation (R12212, EC 7.2.4.2). Catalysed by oxaloacetate decarboxylase (Na+ extruding) subunit alpha: oadA (SDSE_1011), SDSE_1028; oxaloacetate decarboxylase (Na+ extruding) subunit gamma: SDSE_1027; carboxybiotin decarboxylase: oadB (SDSE_1018), gcdB (SDSE_1025).
2-Oxoglutarate <=> Succinyl-CoA. 2-Oxoglutarate + CoA + NAD+ <=> Succinyl-CoA + CO2 + NADH + H+ (R08549, EC 1.2.1.105). Catalysed by dihydrolipoyl dehydrogenase: lpdA.
2-Hydroxy-6-oxoocta-2,4,7-trienoate <=> 3-Vinylcatechol. 3-Vinylcatechol + Oxygen <=> 2-Hydroxy-6-oxoocta-2,4,7-trienoate (R05404, EC 1.13.11.2). Catalysed by catechol 2,3-dioxygenase: SDSE_2173.
2-Phenylacetamide <=> Phenylacetic acid. 2-Phenylacetamide + H2O <=> Phenylacetic acid + Ammonia (R02540, EC 3.5.1.4). Catalysed by amidase: SDSE_0220, amiC (SDSE_1154).
Mandelonitrile <=> Prunasin. Prunasin + H2O <=> Mandelonitrile + D-Glucose (R02558, EC 3.2.1.21). Catalysed by beta-glucosidase: bglA (SDSE_1738).
Prunasin <=> Amygdalin. Prunasin + D-Glucose <=> Amygdalin + H2O (R02985, EC 3.2.1.21). Catalysed by beta-glucosidase: bglA.
Quercetin <=> Isoquercitrin. Isoquercitrin + H2O <=> Quercetin + beta-D-Glucose (R13065, EC 3.2.1.21). Catalysed by beta-glucosidase: bglA.
GTP <=> Guanosine 3'-diphosphate 5'-triphosphate. ATP + GTP <=> AMP + Guanosine 3'-diphosphate 5'-triphosphate (R00429, EC 2.7.6.5). Catalysed by GTP pyrophosphokinase: relA (SDSE_0237); GTP pyrophosphokinase: SDSE_0922.
Guanosine 3',5'-bis(diphosphate) <=> GDP. Guanosine 3',5'-bis(diphosphate) + H2O <=> GDP + Diphosphate (R00336, EC 3.1.7.2). Catalysed by GTP diphosphokinase / guanosine-3',5'-bis(diphosphate) 3'-diphosphatase: relA.
GDP <=> GTP. GTP + Pyruvate <=> GDP + Phosphoenolpyruvate (R00430, EC 2.7.1.40). Catalysed by pyruvate kinase: pyk.
Guanine <=> GMP. GMP + Diphosphate <=> Guanine + 5-Phospho-alpha-D-ribose 1-diphosphate (R01229, EC 2.4.2.22, 2.4.2.8). Catalysed by hypoxanthine phosphoribosyltransferase: hpt (SDSE_0014); xanthine phosphoribosyltransferase: xpt (SDSE_0932).
Xanthine <=> Xanthosine 5'-phosphate. Xanthosine 5'-phosphate + Diphosphate <=> Xanthine + 5-Phospho-alpha-D-ribose 1-diphosphate (R02142, EC 2.4.2.22, 2.4.2.8). Catalysed by hypoxanthine phosphoribosyltransferase: hpt; xanthine phosphoribosyltransferase: xpt.
Xanthosine 5'-phosphate <=> Xanthosine. Xanthosine 5'-phosphate + H2O <=> Xanthosine + Orthophosphate (R02719, EC 3.1.3.5). Catalysed by 5'-nucleotidase: SDSE_0865.
Xanthosine <=> Xanthine. Xanthosine + Orthophosphate <=> Xanthine + alpha-D-Ribose 1-phosphate (R02297, EC 2.4.2.1). Catalysed by purine-nucleoside phosphorylase: punA; purine-nucleoside phosphorylase: deoD.
dGTP <=> dGMP. dGTP + H2O <=> dGMP + Diphosphate (R01855, EC 3.6.1.-). Catalysed by XTP/dITP diphosphohydrolase: SDSE_0433.
Deoxyguanosine <=> dGMP. dGMP + H2O <=> Deoxyguanosine + Orthophosphate (R01968, EC 3.1.3.5). Catalysed by 5'-nucleotidase: SDSE_0865.
Deoxyguanosine <=> Guanine. Deoxyguanosine + Orthophosphate <=> Guanine + 2-Deoxy-D-ribose 1-phosphate (R01969, EC 2.4.2.1). Catalysed by purine-nucleoside phosphorylase: punA; purine-nucleoside phosphorylase: deoD.
GTP <=> dGTP. GTP + Formate <=> dGTP + CO2 + H2O (R11633, EC 1.1.98.6). Catalysed by ribonucleoside-triphosphate reductase (formate): nrdD (SDSE_2179).
Dihydrofolate <=> Folate. Dihydrofolate + NAD+ <=> Folate + NADH + H+ (R02235, EC 1.5.1.3). Catalysed by dihydrofolate reductase: dyr.
Folate <=> Tetrahydrofolate. Tetrahydrofolate + 2 NAD+ <=> Folate + 2 NADH + 2 H+ (R00937, EC 1.5.1.3). Catalysed by dihydrofolate reductase: dyr.
Tetrahydrofolate <=> Folinic acid. Folinic acid + L-Glutamate <=> Tetrahydrofolate + N-Formyl-L-glutamate (R03189, EC 2.1.2.5). Catalysed by glutamate formiminotransferase / 5-formyltetrahydrofolate cyclo-ligase: FTCD.
Folinic acid <=> 5,10-Methenyltetrahydrofolate. ATP + Folinic acid + H+ <=> ADP + Orthophosphate + 5,10-Methenyltetrahydrofolate (R02301, EC 6.3.3.2). Catalysed by glutamate formiminotransferase / 5-formyltetrahydrofolate cyclo-ligase: FTCD; 5-formyltetrahydrofolate cyclo-ligase: SDSE_2074.
5,10-Methenyltetrahydrofolate <=> 5-Formiminotetrahydrofolate. 5-Formiminotetrahydrofolate + H+ <=> 5,10-Methenyltetrahydrofolate + Ammonia (R02302, EC 4.3.1.4). Catalysed by formiminotetrahydrofolate cyclodeaminase: SDSE_2158.
Tetrahydrofolate <=> 10-Formyltetrahydrofolate. L-Methionyl-tRNA + 10-Formyltetrahydrofolate <=> Tetrahydrofolate + N-Formylmethionyl-tRNA (R03940, EC 2.1.2.9). Catalysed by methionyl-tRNA formyltransferase: fmt (SDSE_1789).
Tetrahydrofolate <=> 5,10-Methenyltetrahydrofolate. 5'-Phosphoribosylglycinamide + 5,10-Methenyltetrahydrofolate + H2O <=> 5'-Phosphoribosyl-N-formylglycinamide + Tetrahydrofolate (R04326, EC 2.1.2.2). Catalysed by phosphoribosylglycinamide formyltransferase 1: purN.
Folate <=> Tetrahydrofolate. Tetrahydrofolate + 2 NADP+ <=> Folate + 2 NADPH + 2 H+ (R00940, EC 1.5.1.3). Catalysed by dihydrofolate reductase: dyr.
Dihydrofolate <=> Folate. Dihydrofolate + NADP+ <=> Folate + NADPH + H+ (R02236, EC 1.5.1.3). Catalysed by dihydrofolate reductase: dyr.
Adenosine <=> Adenine. Adenosine + Orthophosphate <=> Adenine + alpha-D-Ribose 1-phosphate (R01561, EC 2.4.2.1). Catalysed by purine-nucleoside phosphorylase: punA; purine-nucleoside phosphorylase: deoD.
AMP <=> Adenine. AMP + Diphosphate <=> Adenine + 5-Phospho-alpha-D-ribose 1-diphosphate (R00190, EC 2.4.2.7). Catalysed by adenine phosphoribosyltransferase: apt (SDSE_1259).
dATP <=> dADP. dATP + Pyruvate <=> dADP + Phosphoenolpyruvate (R01138, EC 2.7.1.40). Catalysed by pyruvate kinase: pyk.
dADP <=> dAMP. ATP + dAMP <=> ADP + dADP (R01547, EC 2.7.4.3). Catalysed by adenylate kinase: adk.
dAMP <=> Deoxyadenosine. dAMP + H2O <=> Deoxyadenosine + Orthophosphate (R02088, EC 3.1.3.5). Catalysed by 5'-nucleotidase: SDSE_0865.
Deoxyadenosine <=> Deoxyinosine. Deoxyadenosine + H2O <=> Deoxyinosine + Ammonia (R02556, EC 3.5.4.4). Catalysed by adenosine deaminase: add.
Deoxyadenosine <=> Adenine. Deoxyadenosine + Orthophosphate <=> Adenine + 2-Deoxy-D-ribose 1-phosphate (R02557, EC 2.4.2.1). Catalysed by purine-nucleoside phosphorylase: punA; purine-nucleoside phosphorylase: deoD.
ATP <=> dATP. ATP + Formate <=> dATP + CO2 + H2O (R11634, EC 1.1.98.6). Catalysed by ribonucleoside-triphosphate reductase (formate): nrdD.
L-Methionine <=> L-Methionine S-oxide. L-Methionine + Thioredoxin disulfide + H2O <=> L-Methionine S-oxide + Thioredoxin (R02025, EC 1.8.4.14). Catalysed by L-methionine (R)-S-oxide reductase: SDSE_1456.
1-(5'-Phosphoribosyl)-5-amino-4-imidazolecarboxamide <=> 5-Amino-4-imidazolecarboxyamide. 1-(5'-Phosphoribosyl)-5-amino-4-imidazolecarboxamide + Diphosphate <=> 5-Amino-4-imidazolecarboxyamide + 5-Phospho-alpha-D-ribose 1-diphosphate (R04378, EC 2.4.2.7). Catalysed by adenine phosphoribosyltransferase: apt.
Hypoxanthine <=> Deoxyinosine. Deoxyinosine + Orthophosphate <=> Hypoxanthine + 2-Deoxy-D-ribose 1-phosphate (R02748, EC 2.4.2.1). Catalysed by purine-nucleoside phosphorylase: punA; purine-nucleoside phosphorylase: deoD.
IMP <=> Hypoxanthine. IMP + Diphosphate <=> Hypoxanthine + 5-Phospho-alpha-D-ribose 1-diphosphate (R01132, EC 2.4.2.8). Catalysed by hypoxanthine phosphoribosyltransferase: hpt.
IMP <=> GMP. IMP + Ammonia + NADP+ <=> GMP + NADPH + H+ (R01134, EC 1.7.1.7). Catalysed by GMP reductase: guaC (SDSE_0931).
Dimethylallyl diphosphate <=> tRNA containing 6-isopentenyladenosine. Dimethylallyl diphosphate + tRNA adenine <=> Diphosphate + tRNA containing 6-isopentenyladenosine (R01122, EC 2.5.1.75). Catalysed by tRNA dimethylallyltransferase: miaA (SDSE_1265).
3-Methyl-2-oxobutanoic acid <=> L-Valine. L-Valine + Pyruvate <=> 3-Methyl-2-oxobutanoic acid + L-Alanine (R01215, EC 2.6.1.66). Catalysed by alanine-synthesizing transaminase: SDSE_1930.
2-Oxobutanoate <=> Propanoyl-CoA. 2-Oxobutanoate + CoA <=> Propanoyl-CoA + Formate (R06987, EC 2.3.1.54). Catalysed by formate C-acetyltransferase: pfl.
D-Fructose <=> D-Fructose 6-phosphate. ATP + D-Fructose <=> ADP + D-Fructose 6-phosphate (R00760, EC 2.7.1.4). Catalysed by fructokinase: scrK (SDSE_1951).
D-Fructose 1-phosphate <=> Glycerone phosphate. D-Fructose 1-phosphate <=> Glycerone phosphate + D-Glyceraldehyde (R02568, EC 4.1.2.13). Catalysed by fructose-bisphosphate aldolase, class II: fba.
D-Fructose 1-phosphate <=> D-Fructose 1,6-bisphosphate. ATP + D-Fructose 1-phosphate <=> ADP + D-Fructose 1,6-bisphosphate (R13203, EC 2.7.1.56). Catalysed by 1-phosphofructokinase: fruB (SDSE_0852).
D-Mannose <=> D-Mannose 6-phosphate. Protein N(pi)-phospho-L-histidine + D-Mannose <=> Protein histidine + D-Mannose 6-phosphate (R02630, EC 2.7.1.191). Catalysed by mannose PTS system EIIA component: SDSE_0725, SDSE_1192; mannose PTS system EIIAB component: ptsB (SDSE_1191), manL (SDSE_1886); mannose PTS system EIIC component: SDSE_0723, ptsC (SDSE_1190), manM (SDSE_1887); mannose PTS system EIID component: SDSE_0724, ptsD (SDSE_1189), manN (SDSE_1888).
D-Fructose <=> D-Fructose 1-phosphate. Protein N(pi)-phospho-L-histidine + D-Fructose <=> Protein histidine + D-Fructose 1-phosphate (R03232, EC 2.7.1.202). Catalysed by fructose PTS system EIIA component: fruA (SDSE_0853).
beta-D-Glucose <=> beta-D-Glucose 6-phosphate. ATP + beta-D-Glucose <=> ADP + beta-D-Glucose 6-phosphate (R01600, EC 2.7.1.2). Catalysed by glucokinase: glcK.
alpha-D-Glucose 6-phosphate <=> alpha-D-Glucose. Protein N(pi)-phospho-L-histidine + D-Glucose <=> Protein histidine + alpha-D-Glucose 6-phosphate (R02738, EC 2.7.1.199). Catalysed by sugar PTS system EIIA component: SDSE_0228.
CTP <=> CMP. CTP + H2O <=> CMP + Diphosphate (R00515, EC 3.6.1.-). Catalysed by nucleoside triphosphate pyrophosphatase: maf (SDSE_0193).
CMP <=> Cytidine. CMP + H2O <=> Cytidine + Orthophosphate (R00511, EC 3.1.3.5, 3.1.3.-). Catalysed by 5'-nucleotidase: SDSE_0865; pyrimidine 5'-nucleotidase: SDSE_1178.
Cytidine <=> Uridine. Cytidine + H2O <=> Uridine + Ammonia (R01878, EC 3.5.4.5). Catalysed by cytidine deaminase: cdd (SDSE_1081).
Cytidine <=> Cytosine. Cytidine + Orthophosphate <=> Cytosine + alpha-D-Ribose 1-phosphate (R02296, EC 2.4.2.2). Catalysed by pyrimidine-nucleoside phosphorylase: pdp.
CMP <=> Cytidine. ATP + Cytidine <=> ADP + CMP (R00513, EC 2.7.1.48). Catalysed by uridine kinase: SDSE_1269, udk (SDSE_1459).
CMP <=> Cytidine. UTP + Cytidine <=> UDP + CMP (R00516). Catalysed by uridine kinase: SDSE_1269, udk.
CMP <=> Cytidine. GTP + Cytidine <=> GDP + CMP (R00517, EC 2.7.1.48). Catalysed by uridine kinase: SDSE_1269, udk.
CMP <=> Cytidine. dATP + Cytidine <=> dADP + CMP (R01548). Catalysed by uridine kinase: SDSE_1269, udk.
CMP <=> Cytidine. dGTP + Cytidine <=> dGDP + CMP (R02091). Catalysed by uridine kinase: SDSE_1269, udk.
CMP <=> Cytidine. dCTP + Cytidine <=> dCDP + CMP (R02371). Catalysed by uridine kinase: SDSE_1269, udk.
CMP <=> Cytidine. dUTP + Cytidine <=> dUDP + CMP (R02372). Catalysed by uridine kinase: SDSE_1269, udk.
CDP <=> CMP. ATP + CMP <=> ADP + CDP (R00512, EC 2.7.4.25). Catalysed by CMP/dCMP kinase: cmk (SDSE_0808).
dUDP <=> dUMP. ATP + dUMP <=> ADP + dUDP (R02098, EC 2.7.4.9). Catalysed by dTMP kinase: tmk.
dUMP <=> dCMP. dCMP + H2O <=> dUMP + Ammonia (R01663, EC 3.5.4.12). Catalysed by dCMP deaminase: SDSE_1958.
dUTP <=> UTP. UTP + Formate <=> dUTP + CO2 + H2O (R11635, EC 1.1.98.6). Catalysed by ribonucleoside-triphosphate reductase (formate): nrdD.
CTP <=> dCTP. CTP + Formate <=> dCTP + CO2 + H2O (R11636, EC 1.1.98.6). Catalysed by ribonucleoside-triphosphate reductase (formate): nrdD.
Glutaconyl-1-CoA <=> Crotonoyl-CoA. Glutaconyl-1-CoA <=> Crotonoyl-CoA + CO2 (R03028, EC 1.3.8.6, 7.2.4.5). Catalysed by carboxybiotin decarboxylase: oadB, gcdB.
L-Serine <=> Dehydroalanine. L-Serine <=> Dehydroalanine + H2O (R00590, EC 4.3.1.17). Catalysed by L-serine dehydratase: sdhB, sdhA.
L-Serine <=> 5,10-Methylenetetrahydromethanopterin. L-Serine + 5,6,7,8-Tetrahydromethanopterin <=> 5,10-Methylenetetrahydromethanopterin + Glycine + H2O (R09099, EC 2.1.2.1). Catalysed by glycine hydroxymethyltransferase: glyA.
Chitobiose <=> N-Acetyl-D-glucosamine. Chitobiose + H2O <=> 2 N-Acetyl-D-glucosamine (R00022, EC 3.2.1.52). Catalysed by beta-N-acetylhexosaminidase: SDSE_1437.
Hydroxyproline <=> L-1-Pyrroline-3-hydroxy-5-carboxylate. Hydroxyproline + NAD+ <=> L-1-Pyrroline-3-hydroxy-5-carboxylate + NADH + H+ (R03291, EC 1.5.1.2). Catalysed by pyrroline-5-carboxylate reductase: proC.
Hydroxyproline <=> L-1-Pyrroline-3-hydroxy-5-carboxylate. Hydroxyproline + NADP+ <=> L-1-Pyrroline-3-hydroxy-5-carboxylate + NADPH + H+ (R03293, EC 1.5.1.2). Catalysed by pyrroline-5-carboxylate reductase: proC.
alpha-D-Ribose 1-phosphate <=> D-Ribose 5-phosphate (R01057, EC 5.4.2.2, 5.4.2.7). Catalysed by phosphoglucomutase: manB, SDSE_1598; phosphopentomutase: deoB (SDSE_1165).
UMP <=> UTP. UTP + H2O <=> UMP + Diphosphate (R00662, EC 3.6.1.-). Catalysed by nucleoside triphosphate pyrophosphatase: maf.
UMP <=> Uridine. UMP + H2O <=> Uridine + Orthophosphate (R00963, EC 3.1.3.5, 3.1.3.-). Catalysed by 5'-nucleotidase: SDSE_0865; pyrimidine 5'-nucleotidase: SDSE_1178.
UMP <=> Uracil. UMP + Diphosphate <=> Uracil + 5-Phospho-alpha-D-ribose 1-diphosphate (R00966, EC 2.4.2.9). Catalysed by uracil phosphoribosyltransferase: upp (SDSE_0457); pyrimidine operon attenuation protein / uracil phosphoribosyltransferase: pyrR (SDSE_0832).
UMP <=> Uridine. UTP + Uridine <=> UDP + UMP (R00967). Catalysed by uridine kinase: SDSE_1269, udk.
UMP <=> Uridine. GTP + Uridine <=> GDP + UMP (R00968, EC 2.7.1.48). Catalysed by uridine kinase: SDSE_1269, udk.
UMP <=> Uridine. ITP + Uridine <=> IDP + UMP (R00970). Catalysed by uridine kinase: SDSE_1269, udk.
UMP <=> Uridine. dGTP + Uridine <=> dGDP + UMP (R01880). Catalysed by uridine kinase: SDSE_1269, udk.
UMP <=> Uridine. dTTP + Uridine <=> dTDP + UMP (R02097). Catalysed by uridine kinase: SDSE_1269, udk.
UMP <=> Uridine. dCTP + Uridine <=> dCDP + UMP (R02327). Catalysed by uridine kinase: SDSE_1269, udk.
UMP <=> Uridine. dUTP + Uridine <=> dUDP + UMP (R02332). Catalysed by uridine kinase: SDSE_1269, udk.
Riboflavin <=> FMN. FMN + H2O <=> Riboflavin + Orthophosphate (R00548, EC 3.1.3.2). Catalysed by acid phosphatase (class B): aphA (SDSE_1237).
Thiamin diphosphate <=> Thiamin monophosphate. Thiamin diphosphate + H2O <=> Thiamin monophosphate + Orthophosphate (R00615, EC 3.6.1.-). Catalysed by ribosome biogenesis GTPase / thiamine phosphate phosphatase: engC.
Thiamin diphosphate <=> Thiamin triphosphate. Thiamin diphosphate + ADP <=> Thiamin triphosphate + AMP (R11319, EC 2.7.4.3). Catalysed by adenylate kinase: adk.
Inositol 1-phosphate <=> myo-Inositol. Inositol 1-phosphate + H2O <=> myo-Inositol + Orthophosphate (R01185, EC 3.1.3.25). Catalysed by myo-inositol-1(or 4)-monophosphatase: IMP1.
Menaquinone <=> Menaquinol. Menaquinone + H+ + NADH <=> Menaquinol + NAD+ (R02964, EC 1.6.5.2). Catalysed by NAD(P)H dehydrogenase (quinone): azoB (SDSE_1634).
Links Ubiquinol and Ubiquinone. 2 Ubiquinol + Oxygen + 4 H+ <=> 2 Ubiquinone + 2 H2O + 4 H+ (R11325, EC 7.1.1.7). Catalysed by cytochrome bd ubiquinol oxidase subunit I: cydA (SDSE_0121); cytochrome bd ubiquinol oxidase subunit II: cydB (SDSE_0122).
meso-2,6-Diaminoheptanedioate <=> UDP-N-acetylmuramoyl-L-alanyl-gamma-D-glutamyl-meso-2,6-diaminopimelate. ATP + UDP-N-acetylmuramoyl-L-alanyl-D-glutamate + meso-2,6-Diaminoheptanedioate <=> ADP + Orthophosphate + UDP-N-acetylmuramoyl-L-alanyl-gamma-D-glutamyl-meso-2,6-diaminopimelate (R02788, EC 6.3.2.13). Catalysed by UDP-N-acetylmuramoyl-L-alanyl-D-glutamate--2,6-diaminopimelate ligase: SDSE_1217.
UDP-N-acetylmuramoyl-L-alanyl-gamma-D-glutamyl-meso-2,6-diaminopimelate <=> UDP-N-acetylmuramoyl-L-alanyl-D-glutamyl-6-carboxy-L-lysyl-D-alanyl-D-alanine. ATP + UDP-N-acetylmuramoyl-L-alanyl-gamma-D-glutamyl-meso-2,6-diaminopimelate + D-Alanyl-D-alanine <=> ADP + Orthophosphate + UDP-N-acetylmuramoyl-L-alanyl-D-glutamyl-6-carboxy-L-lysyl-D-alanyl-D-alanine (R04617, EC 6.3.2.10). Catalysed by UDP-N-acetylmuramoyl-tripeptide--D-alanyl-D-alanine ligase: murF (SDSE_1570).
UDP-N-acetylmuramoyl-L-alanyl-D-glutamyl-6-carboxy-L-lysyl-D-alanyl-D-alanine <=> Undecaprenyl-diphospho-N-acetylmuramoyl-L-alanyl-D-glutamyl-meso-2,6-diaminopimeloyl-D-alanyl-D-alanine. UDP-N-acetylmuramoyl-L-alanyl-D-glutamyl-6-carboxy-L-lysyl-D-alanyl-D-alanine + di-trans,poly-cis-Undecaprenyl phosphate <=> UMP + Undecaprenyl-diphospho-N-acetylmuramoyl-L-alanyl-D-glutamyl-meso-2,6-diaminopimeloyl-D-alanyl-D-alanine (R05630, EC 2.7.8.13). Catalysed by phospho-N-acetylmuramoyl-pentapeptide-transferase: mraY (SDSE_1820).
Undecaprenyl-diphospho-N-acetylmuramoyl-L-alanyl-D-glutamyl-meso-2,6-diaminopimeloyl-D-alanyl-D-alanine <=> Undecaprenyl-diphospho-N-acetylmuramoyl-(N-acetylglucosamine)-L-alanyl-D-glutamyl-meso-2,6-diaminopimeloyl-D-alanyl-D-alanine. Undecaprenyl-diphospho-N-acetylmuramoyl-L-alanyl-D-glutamyl-meso-2,6-diaminopimeloyl-D-alanyl-D-alanine + UDP-N-acetyl-alpha-D-glucosamine <=> Undecaprenyl-diphospho-N-acetylmuramoyl-(N-acetylglucosamine)-L-alanyl-D-glutamyl-meso-2,6-diaminopimeloyl-D-alanyl-D-alanine + UDP (R05032, EC 2.4.1.227). Catalysed by UDP-N-acetylglucosamine--N-acetylmuramyl-(pentapeptide) pyrophosphoryl-undecaprenol N-acetylglucosamine transferase: murG (SDSE_1618).
Sucrose <=> D-Glucose + D-Fructose. Sucrose + H2O <=> D-Fructose + D-Glucose (R00801, EC 3.2.1.20, 3.2.1.26). Catalysed by alpha-glucosidase: malZ (SDSE_1984); beta-fructofuranosidase: scrB (SDSE_1953).
alpha,alpha'-Trehalose 6-phosphate <=> D-Glucose. H2O + alpha,alpha'-Trehalose 6-phosphate <=> D-Glucose + D-Glucose 6-phosphate (R00837, EC 3.2.1.93). Catalysed by trehalose-6-phosphate hydrolase: dexS (SDSE_2168).
Cellobiose <=> D-Glucose. Cellobiose + H2O <=> 2 D-Glucose (R00306, EC 3.2.1.21). Catalysed by beta-glucosidase: bglA.
Cellodextrin <=> Cellobiose. Cellodextrin + (n-2) H2O <=> (n-2) D-Glucose + Cellobiose (R02887, EC 3.2.1.21). Catalysed by beta-glucosidase: bglA.
beta-D-Glucoside <=> D-Glucose. beta-D-Glucoside + H2O <=> D-Glucose + ROH (R03527, EC 3.2.1.21). Catalysed by beta-glucosidase: bglA.
(Indol-3-yl)acetamide <=> Indole-3-acetate. (Indol-3-yl)acetamide + H2O <=> Indole-3-acetate + Ammonia (R03096, EC 3.5.1.4). Catalysed by amidase: SDSE_0220, amiC.
Nicotinate D-ribonucleotide <=> Nicotinate. Nicotinate D-ribonucleotide + Diphosphate + ADP + Orthophosphate <=> Nicotinate + 5-Phospho-alpha-D-ribose 1-diphosphate + ATP + H2O + H+ (R01724, EC 6.3.4.21). Catalysed by nicotinate phosphoribosyltransferase: pncB (SDSE_1811).
Nicotinate D-ribonucleotide <=> Nicotinate D-ribonucleoside. Nicotinate D-ribonucleotide + H2O <=> Nicotinate D-ribonucleoside + Orthophosphate (R03346, EC 3.1.3.5). Catalysed by 5'-nucleotidase: SDSE_0865.
Nicotinate D-ribonucleoside <=> Nicotinate. Nicotinate D-ribonucleoside + Orthophosphate <=> Nicotinate + alpha-D-Ribose 1-phosphate + H+ (R02295, EC 2.4.2.1). Catalysed by purine-nucleoside phosphorylase: punA; purine-nucleoside phosphorylase: deoD.
NAD+ <=> Nicotinamide. NAD+ + H2O <=> Nicotinamide + ADP-ribose (R00102, EC 3.2.2.5). Catalysed by NAD+ glycohydrolase: nga (SDSE_2125).
NAD+ <=> NADP+. ATP + NAD+ <=> ADP + NADP+ (R00104, EC 2.7.1.23). Catalysed by NAD+ kinase: ppnK (SDSE_0923).
dGDP <=> dGTP. dGTP + Pyruvate <=> dGDP + Phosphoenolpyruvate (R01858, EC 2.7.1.40). Catalysed by pyruvate kinase: pyk.
dGDP <=> dGMP. ATP + dGMP <=> ADP + dGDP (R02090, EC 2.7.4.8). Catalysed by guanylate kinase: gmk.
dCDP <=> dCMP. ATP + dCMP <=> ADP + dCDP (R01665, EC 2.7.4.25). Catalysed by CMP/dCMP kinase: cmk.
L-Alanine <=> D-Alanine (R00401, EC 5.1.1.1). Catalysed by alanine racemase: alr (SDSE_1947).
2,3-Dihydroxytoluene <=> 2-Hydroxy-6-keto-2,4-heptadienoate. 2,3-Dihydroxytoluene + Oxygen <=> 2-Hydroxy-6-keto-2,4-heptadienoate (R04089, EC 1.13.11.2). Catalysed by catechol 2,3-dioxygenase: SDSE_2173.
L-Citrulline <=> L-Arginine. L-Arginine + H2O <=> L-Citrulline + Ammonia (R00552, EC 3.5.3.6). Catalysed by arginine deiminase: arcA (SDSE_1653).
4-Guanidinobutanamide <=> 4-Guanidinobutanoate. 4-Guanidinobutanamide + H2O <=> 4-Guanidinobutanoate + Ammonia (R03180, EC 3.5.1.4). Catalysed by amidase: SDSE_0220, amiC.
Pyridoxamine phosphate <=> Pyridoxamine. ATP + Pyridoxamine <=> ADP + Pyridoxamine phosphate (R02493, EC 2.7.1.35). Catalysed by pyridoxine kinase: thiD, pdxK.
O-Phospho-L-serine <=> L-Cysteine. O-Phospho-L-serine + Hydrogen sulfide <=> L-Cysteine + Orthophosphate (R07274, EC 2.5.1.47). Catalysed by cysteine synthase: cysM.
Thymine <=> Thymidine. Thymidine + Orthophosphate <=> Thymine + 2-Deoxy-D-ribose 1-phosphate (R01570, EC 2.4.2.2). Catalysed by pyrimidine-nucleoside phosphorylase: pdp.
Thymidine <=> dTMP. ATP + Thymidine <=> ADP + dTMP (R01567, EC 2.7.1.21). Catalysed by thymidine kinase: tdk (SDSE_0936).
dTTP <=> dTMP. dTTP + H2O <=> dTMP + Diphosphate (R11323, EC 3.6.1.-). Catalysed by nucleoside triphosphate pyrophosphatase: maf.
Thymidine <=> dTMP. dTMP + H2O <=> Thymidine + Orthophosphate (R01569, EC 3.1.3.5, 3.1.3.-). Catalysed by 5'-nucleotidase: SDSE_0865; pyrimidine 5'-nucleotidase: SDSE_1178.
